m1GEM (ssbio/Alveolar-Macrophage): Beta-alanine metabolism
Organism: Homo sapiens
10 reactions and 17 genes.

reaction | equation | compartment | EC | gene rule | PMID
MAR04078: spermidine:oxygen oxidoreductase (spermidine-forming) | H2O + O2 + spermine -> 3-amino-propanal + H2O2 + spermidine | cytosol | 1.5.3.17 | SMOX | -
MAR04079 | 3-amino-propanal + H2O + NADP+ -> beta-alanine + 2 H+ + NADPH | cytosol | 1.2.1.3 | ALDH3A2 or ALDH2 or ALDH1B1 or ALDH9A1 or ALDH7A1 | -
MAR07993 | 3-amino-propanal + H2O + NAD+ -> beta-alanine + 2 H+ + NADH | cytosol | 1.2.1.3 | ALDH3A2 or ALDH2 or ALDH1B1 or ALDH9A1 or ALDH7A1 | -
MAR04174: L-aspartate 1-carboxy-lyase (beta-alanine-forming) | aspartate + H+ -> beta-alanine + CO2 | cytosol | 4.1.1.11, 4.1.1.15 | GAD1 or GAD2 | 10411630, 12887686, 1516767, 2878977, 6387051, 6707648
MAR04330: beta-alanine:2-oxoglutarate aminotransferase | 3-oxopropanoate + glutamate <-> AKG + beta-alanine | mitochondria | 2.6.1.55, 2.6.1.19 | ABAT | 10447691, 23842, 3113494, 3132542, 4154214, 4719123, 7851425
MAR04347: 3-ureidopropanoate amidohydrolase | 3-ureidopropionate + H+ + H2O -> beta-alanine + CO2 + NH3 | cytosol | 3.5.1.6 | UPB1 | 10542323, 15638804, 3678231
MAR04427: Nalpha-(beta-alanyl)-L-histidine hydrolase | carnosine + H2O -> beta-alanine + histidine | cytosol | 3.4.13.3, 3.4.13.20 | CNDP2 | 2334521, 4026801
MAR04689: 4-aminobutanal:NAD+ 1-oxidoreductase | 4-aminobutanal + H2O + NAD+ -> 4-aminobutyrate + 2 H+ + NADH | cytosol | 1.2.1.19 | ALDH9A1 | -
MAR04735: 3-Hydroxypropionyl-CoA hydro-lyase | acrylyl-CoA + H2O <-> 3-hydroxypropionyl-CoA | mitochondria | 4.2.1.17 | HADHA and EHHADH and ECHS1 | 10671535
MAR07992 | 1,3-diaminopropane + H2O + O2 -> 3-amino-propanal + H+ + H2O2 + NH3 | cytosol | 1.4.3.6, 1.4.3.21, 1.4.3.22 | AOC1 or AOC3 or AOC2 | 15035803, 8920635, 9653080